Caprolactam degradation in an organism or community that the file does not name
Subsystem of Automatically generated from KEGG database (SysBioChalmers/RAVEN), a genome-scale metabolic model of an organism or community that the file does not name. It holds 27 reactions.

reaction | equation | compartment | EC | gene rule | PMID
R02564: cyclohexylsulfamate sulfohydrolase | H2O + Cylamic acid <=> Sulfate + Cyclohexanamine | several | 3.10.1.2 | - | -
R02233: cyclohexylamine:oxygen oxidoreductase (deaminating) | H2O + O2 + Cyclohexanamine <=> NH3 + H2O2 + Cyclohexanone | several | 1.4.3.12 | - | -
R02229: cyclohexanol:NAD+ oxidoreductase | NADH + H+ + Cyclohexanone <=> NAD + Hexalin | several | 1.1.1.163, 1.1.1.245 | - | -
R06945: rxn04754 | NADH + O2 + H+ + Cyclohexane <=> H2O + NAD + Hexalin | several | 1.14.13.-, 1.14.15.3 | - | -
R02231: cyclohexanone,NADPH:oxygen oxidoreductase (6-hydroxylating 1,2-lactonizing) | NADPH + O2 + H+ + Cyclohexanone <=> H2O + NADP + 2-Oxepanone | several | 1.14.13.22 | - | -
R03751: epsilon-caprolactone lactonohydrolase | H2O + 2-Oxepanone <=> 6-Hydroxyhexanoate | several | 3.1.1.17, 3.1.1.83 | - | -
R05231: 6-hydroxyhexanoate:NADP+ oxidoreductase | NADP + 6-Hydroxyhexanoate <=> NADPH + H+ + 6-Oxohexanoate | several | 1.1.1.2 | - | -
R05099: 6-oxohexanoate:NADP+ oxidoreductase | H2O + NADP + 6-Oxohexanoate <=> NADPH + H+ + Adipate | several | 1.2.1.4, 1.2.1.63 | - | -
R06944: dicarboxylate acyl coa transferase (c6:0) | ATP + CoA + Adipate <=> PPi + AMP + Adipyl-CoA | several | 6.2.1.- | - | -
R06943: dicarboxylate acyl-coa dehydrogenase (c6:0) | FAD + Adipyl-CoA <=> FADH2 + 5-Carboxy-2-pentenoyl-CoA | several | 1.3.99.- | - | -
R06942: (3S)-3-hydroxyacyl-CoA hydro-lyase | H2O + 5-Carboxy-2-pentenoyl-CoA <=> (3S)-3-Hydroxyadipyl-CoA | several | 4.2.1.17 | - | -
R06941: (S)-3-hydroxyacyl-CoA:NAD+ oxidoreductase | NAD + (3S)-3-Hydroxyadipyl-CoA <=> NADH + H+ + 3-Oxoadipyl-CoA | several | 1.1.1.35, 1.1.1.157 | - | -
R05100: cyclohexane-1,2-dione acylhydrolase (decyclizing) | 6-Oxohexanoate <=> H2O + Cyclohexan-1,2-dione | several | 3.7.1.11 | - | -
R03278: 2-hydroxycyclohexan-1-one:NAD+ oxidoreductase | NAD + 2-Hydroxycyclohexan-1-one <=> NADH + H+ + Cyclohexan-1,2-dione | several | 1.1.1.174 | - | -
R05283: 6-hydroxyhexanoate:NAD+ oxidoreductase | NAD + 6-Hydroxyhexanoate <=> NADH + H+ + 6-Oxohexanoate | several | 1.1.1.258 | - | -
R05507: 6-aminohexanoate:2-oxogutarate aminotransferase | 2-Oxoglutarate + Epsilcapramine <=> L-Glutamate + 6-Oxohexanoate | several | 2.6.1.116 | - | -
R06940: rxn04749 | H2O + N-Cyclohexylformamide <=> Formate + Cyclohexanamine | several | 3.5.1.- | - | -
R03279: trans-cyclohexane-1,2-diol:NAD+ 1-oxidoreductase | NAD + trans-1,2-Cyclohexanediol <=> NADH + H+ + 2-Hydroxycyclohexan-1-one | several | 1.1.1.174 | - | -
R03281: 2-hydroxycyclohexan-1-one,NADPH:oxygen 2-oxidoreductase (1,2-lactonizing) | NADPH + O2 + H+ + 2-Hydroxycyclohexan-1-one => H2O + NADP + 6-Hydroxyhexan-6-olide | several | 1.14.13.66 | - | -
R05098: rxn12004 | 6-Hydroxyhexan-6-olide => 6-Oxohexanoate | several | - | - | -
R06621: rxn04471 | NAD + cis-Cyclohexane-1,2-diol <=> NADH + 2-Hydroxycyclohexan-1-one | several | 1.1.1.174 | - | -
R03448: 1,8-diazacyclotetradecane-2,9-dione lactamhydrolase | H2O + 1,8-Diazacyclotetradecane-2,9-dione <=> N-(6-Aminohexanoyl)-6-aminohexanoate | several | 3.5.2.12 | - | -
R00059: N-(6-aminohexanoyl)-6-aminohexanoate amidohydrolase | H2O + N-(6-Aminohexanoyl)-6-aminohexanoate <=> 2 Epsilcapramine | several | 3.5.1.46 | - | -
R05356: 2-hydroxy-cyclohexan-1-one amidohydrolase | H2O + epsilon-Caprolactam <=> Epsilcapramine | several | 3.5.2.- | - | -
R10979 | C20988 <=> N-(6-Aminohexanoyl)-6-aminohexanoate | several | 3.5.1.46, 3.5.1.117 | - | -
R05771: N-cyclohexylformamide hydro-lyase | N-Cyclohexylformamide <=> H2O + Cyclohexyl isocyanide | several | 4.2.1.103 | - | -
R10978: 6-aminohexanoate-cyclic-oligomer amidohydrolase | H2O + C20990 <=> C20988 | several | 3.5.1.117 | - | -